673.18 (emmamglass/ProbioticsAndWomensHealth): Steroid hormone biosynthesis
Organism: Grimontia hollisae
9 reactions and 2 genes.
The model file names no subsystems; reactions are grouped by the subsystem or pathway that their identifiers have in BiGG, VMH, KEGG or MetaCyc, so a group may be only a fragment of its pathway.
Gene identifiers with a prefix, such as vir:X953_15095, appear to be sequence matches in KEGG and can belong to other species.

1. Estrone 3-sulfate sulfohydrolase, EC 3.1.6.1, 3.1.6.2
   Estrone 3-sulfate + H2O -> Estrone + Sulfate + H+  (cytosol)
   Genes: vir:X953_15095

2. 11-Deoxycortisol delta5-delat4-isomerase, EC 1.1.1.145, 5.3.3.1
   Cortodoxone + NADH + H+ <-> 17alpha,21-Dihydroxypregnenolone + NAD  (cytosol)
   Genes: hyn:F9K07_07025

3. 3Beta-Hydroxyandrost-5-En-17-One:Nad+ 3-Oxidoreductase/Delta5-Delta-4 Isomerase, EC 1.1.1.145, 5.3.3.1
   DHA + NAD <-> Androstenedione + NADH + H+  (cytosol)
   Genes: hyn:F9K07_07025

4. Testosterone delta5-delat4-isomerase, EC 1.1.1.145, 5.3.3.1
   Testosterone + NADH + H+ <-> Androstenediol + NAD  (cytosol)
   Genes: hyn:F9K07_07025

5. 16alpha-Hydroxyandrost-4-ene-3,17-dione delta5-delat4-isomerase, EC 1.1.1.145, 5.3.3.1
   4-Androsten-16alpha-ol-3,17-dione + NADH + H+ <-> 16alpha-Hydroxydehydroepiandrosterone + NAD  (cytosol)
   Genes: hyn:F9K07_07025

6. Pregnenolone:NAD+ 3-oxidoreductase, EC 1.1.1.145, 5.3.3.1
   Pregnenolone + NAD <-> Progesterone + NADH + H+  (cytosol)
   Genes: hyn:F9K07_07025

7. Cortisol delta5-delat4-isomerase, EC 1.1.1.145, 5.3.3.1
   Cortisol + NADH + H+ <-> 11beta,17alpha,21-Trihydroxypregnenolone + NAD  (cytosol)
   Genes: hyn:F9K07_07025

8. 21-Hydroxypregnenolone:NAD+ 3-oxidoreductase, EC 1.1.1.145, 5.3.3.1
   21-Hydroxypregnenolone + NAD <-> DOC + NADH + H+  (cytosol)
   Genes: hyn:F9K07_07025

9. 17alpha-Hydroxypregnenolone:NAD+ 3-oxidoreductase, EC 1.1.1.145, 5.3.3.1
   17alpha-Hydroxypregnenolone + NAD <-> 17alpha-Hydroxyprogesterone + NADH + H+  (cytosol)
   Genes: hyn:F9K07_07025